One subsystem of Lahtvee2016 - Automatically generated model for S. cerevisiae - osmo600_1 (BioModels MODEL1511100015), a genome-scale metabolic model of Saccharomyces cerevisiae: 43 reactions.

1. ADP,ATP carrier protein 1
   ADP [cytosol] + ATP [mitochondria] + phosphate [cytosol] + H(+) [cytosol] + H2O [mitochondria] => ADP [mitochondria] + ATP [cytosol] + phosphate [mitochondria] + H(+) [mitochondria] + H2O [cytosol]

2. Mitochondrial carnitine carrier
   carnitinium [mitochondria] + O-acetylcarnitine [cytosol] => carnitinium [cytosol] + O-acetylcarnitine [mitochondria]

3. Mitochondrial dicarboxylate transporter
   malate [cytosol] + phosphate [mitochondria] <=> malate [mitochondria] + phosphate [cytosol]

4. Tricarboxylate transport protein
   malate [cytosol] + citrate [mitochondria] <=> malate [mitochondria] + citrate [cytosol]

5. Mitochondrial dicarboxylate transporter
   succinate [mitochondria] + malate [cytosol] <=> succinate [cytosol] + malate [mitochondria]

6. Mitochondrial dicarboxylate transporter
   succinate [cytosol] + phosphate [mitochondria] <=> succinate [mitochondria] + phosphate [cytosol]

7. Succinate/fumarate mitochondrial transporter
   fumarate [mitochondria] + succinate [cytosol] => fumarate [cytosol] + succinate [mitochondria]

8. Fumarate reductase, EC 1.3.1.6
   FADH2 [mitochondria] + fumarate [cytosol] => FAD [mitochondria] + succinate [cytosol]

9. Tricarboxylate transport protein
   isocitrate [mitochondria] + citrate [cytosol] <=> isocitrate [cytosol] + citrate [mitochondria]

10. Mitochondrial phosphate carrier protein
   phosphate [cytosol] + H(+) [cytosol] <=> phosphate [mitochondria] + H(+) [mitochondria]

11. Mitochondrial oxaloacetate transport protein
   oxaloacetate [cytosol] + H(+) [cytosol] => oxaloacetate [mitochondria] + H(+) [mitochondria]

12. Mitochondrial ornithine carrier protein
   L-ornithine [cytosol] + H(+) [mitochondria] <=> L-ornithine [mitochondria] + H(+) [cytosol]

13. Transport of O2, mitochondrial
   O2 [cytosol] <=> O2 [mitochondria]

14. Transport of CO2, mitochondrial
   CO2 [cytosol] <=> CO2 [mitochondria]

15. Transport of ethanol, mitochondrial
   ethanol [cytosol] <=> ethanol [mitochondria]

16. Transport of NH3, mitochondrial
   NH3 [cytosol] <=> NH3 [mitochondria]

17. Transport of tetrahydrofolate, mitochondrial
   tetrahydrofolate [mitochondria] <=> tetrahydrofolate [cytosol]

18. Transport of 5,10-methylenetetrahydrofolate, mitochondrial
   5,10-methylenetetrahydrofolate [mitochondria] <=> 5,10-methylenetetrahydrofolate [cytosol]

19. Transport of L-serine, mitochondrial
   L-serine [mitochondria] <=> L-serine [cytosol]

20. Transport of glycine, mitochondrial
   glycine [mitochondria] <=> glycine [cytosol]

21. Transport of L-proline, mitochondrial
   L-proline [mitochondria] <=> L-proline [cytosol]

22. Transport of acetate, mitochondrial
   acetate [mitochondria] <=> acetate [cytosol]

23. Transport of O-acetylcarnitine, mitochondrial
   O-acetylcarnitine [cytosol] => O-acetylcarnitine [mitochondria]

24. Transport of carnitine, mitochondrial
   carnitinium [mitochondria] => carnitinium [cytosol]

25. Transport of L-threonine, mitochondrial
   L-threonine [mitochondria] <=> L-threonine [cytosol]

26. Transport of 2-oxoadipate, mitochondrial
   2-oxoadipate [mitochondria] => 2-oxoadipate [cytosol]

27. Transport of 2-isopropylmalate, mitochondrial
   2-isopropylmalate [cytosol] <=> 2-isopropylmalate [mitochondria]

28. Transport of (R)-lactate, mitochondrial
   (R)-lactate [cytosol] + H(+) [cytosol] <=> (R)-lactate [mitochondria] + H(+) [mitochondria]

29. Transport of pyruvate, mitochondrial
   pyruvate [cytosol] + H(+) [cytosol] <=> pyruvate [mitochondria] + H(+) [mitochondria]

30. Transport of (R)-2-oxoisovalerate, mitochondrial
   (R)-3-methyl-2-oxobutanoate [cytosol] <=> (R)-3-methyl-2-oxobutanoate [mitochondria]

31. Transport of 3-methyl-2-oxobutanoate, mitochondrial
   (R)-3-methyl-2-oxobutanoate [cytosol] <=> (R)-3-methyl-2-oxobutanoate [mitochondria]

32. Transport of 3-methyl-2-oxopentanoate, mitochondrial
   3-methyl-2-oxopentanoate [cytosol] <=> 3-methyl-2-oxopentanoate [mitochondria]

33. Transport of dihydrofolate, mitochondrial
   dihydrofolate [cytosol] <=> dihydrofolate [mitochondria]

34. Acyl-[acyl-carrier-protein] transporter, mitochondrial
   acetyl-[acp] [cytosol] <=> acetyl-[acp] [mitochondria]

35. Acyl-[acyl-carrier-protein] transporter, mitochondrial
   butyryl-[acp] [cytosol] <=> butyryl-[acp] [mitochondria]

36. Acyl-[acyl-carrier-protein] transporter, mitochondrial
   hexanoyl-[acp] [cytosol] <=> hexanoyl-[acp] [mitochondria]

37. Acyl-[acyl-carrier-protein] transporter, mitochondrial
   octanoyl-[acp] [cytosol] <=> octanoyl-[acp] [mitochondria]

38. Acyl-[acyl-carrier-protein] transporter, mitochondrial
   decanoyl-[acp] [cytosol] <=> decanoyl-[acp] [mitochondria]

39. Acyl-[acyl-carrier-protein] transporter, mitochondrial
   dodecanoyl-[acp] [cytosol] <=> dodecanoyl-[acp] [mitochondria]

40. Acyl-[acyl-carrier-protein] transporter, mitochondrial
   tetradecanoyl-[acp] [cytosol] <=> tetradecanoyl-[acp] [mitochondria]

41. Acyl-[acyl-carrier-protein] transporter, mitochondrial
   hexadecanoyl-[acp] [cytosol] <=> hexadecanoyl-[acp] [mitochondria]

42. Acyl-[acyl-carrier-protein] transporter, mitochondrial
   stearoyl-[acp] [mitochondria] <=> stearoyl-[acp] [cytosol]

43. Transport of H2O, mitochondrial
   H2O [mitochondria] <=> H2O [cytosol]

Subsystem: Transport, mitochondrial